1261058.4 (emmamglass/bacterialvaginosis_interactions): Riboflavin metabolism
Organism: Gardnerella vaginalis JCP7276
4 reactions and 3 genes.
The model file names no subsystems; reactions are grouped by the subsystem or pathway that their identifiers have in BiGG, VMH, KEGG or MetaCyc, so a group may be only a fragment of its pathway.
The model names genes by KEGG entries, such as gvh:HMPREF9231_1208. These are probably homologs, not this organism's own genes.

1. ATP:riboflavin 5'-phosphotransferase (rxn32424_c), EC 2.7.1.26
   Riboflavin + ATP <=> FMN + ADP  (cytosol)
   Genes: gvh:HMPREF9231_1208 or sbr:SY1_23010

2. ATP:FMN adenylyltransferase (rxn33129_c), EC 2.7.7.2
   ATP + FMN => FAD + PPi  (cytosol)
   Genes: gvh:HMPREF9231_1208 or sbr:SY1_23010

3. 5-amino-6-(5-phosphoribitylamino)uracil phosphatase (rxn31834_c), EC 3.1.3.-, 3.1.3.104
   5-Amino-6--5-phosphoribitylaminouracil + H2O => 4--1-D-Ribitylamino-5-aminouracil + Phosphate  (cytosol)
   Genes: clt:CM240_0372

4. FAD nucleotidohydrolase (rxn00121_c), EC 3.6.1.18, 3.6.1.9
   FAD + H2O => FMN + AMP + 2 H+  (cytosol)